Valine, leucine, and isoleucine metabolism in an organism or community that the file does not name
Subsystem of SRR9219963.asm1 (Gibbons-Lab/2021_microbiome_course_data), a genome-scale metabolic model of an organism or community that the file does not name. It holds 21 reactions and 9 genes.
The model file names no subsystems; reactions are grouped by the subsystem or pathway that their identifiers have in BiGG, VMH, KEGG or MetaCyc, so a group may be only a fragment of its pathway.

1. Acyl CoA dehydrogenase  isobutyryl CoA, EC 1.3.99.2
   2 Isobutyryl-CoA + O2 → 2 2-Methylprop-2-enoyl-CoA + 2 H2O  (cytosol)

2. 3-hydroxyisobutyrate dehydrogenase, EC 1.1.1.35
   3-Hydroxy-2-methylpropanoate + NAD+ → H+ + (S)-Methylmalonate semialdehyde + NADH  (cytosol)
   Genes: k141_128_50

3. IBHH
   2 methylbutyraldehyde + NADH ⇌ H+ + Isobutanol + NAD+  (cytosol)
   Genes: k141_58_11

4. Isoleucine transaminase, EC 2.6.1.42
   2-Oxoglutarate + L-Isoleucine ⇌ (S)-3-Methyl-2-oxopentanoate + L-Glutamate  (cytosol)
   Genes: k141_10_4 or k141_111_8

5. Leucine transaminase, EC 2.6.1.42, 2.6.1.6, 2.6.1.67
   2-Oxoglutarate + L-Leucine ⇌ 4-Methyl-2-oxopentanoate + L-Glutamate  (cytosol)
   Genes: k141_10_4 or k141_111_8

6. Valine transaminase, EC 2.6.1.42, 2.6.1.6
   2-Oxoglutarate + L-Valine ⇌ 3-Methyl-2-oxobutanoate + L-Glutamate  (cytosol)
   Genes: k141_10_4 or k141_111_8 or k141_44_34

7. Valine-pyruvate aminotransferase, EC 2.6.1.66
   3-Methyl-2-oxobutanoate + L-Alanine ⇌ Pyruvate + L-Valine  (cytosol)
   Genes: k141_194_15

8. 2-aceto-2-hydroxybutanoate synthase, EC 2.2.1.6
   2-Oxobutanoate + H+ + Pyruvate → (S)-2-Aceto-2-hydroxybutanoate + CO2  (cytosol)
   Genes: k141_176_9 or k141_4_5

9. Ketol-acid reductoisomerase (2-Acetolactate), EC 1.1.1.86
   (S)-2-Aceto-2-hydroxybutanoate + H+ + NADPH ⇌ (R)-2,3-Dihydroxy-3-methylpentanoate + NADP+  (cytosol)

10. Dihydroxy-acid dehydratase (2,3-dihydroxy-3-methylpentanoate), EC 4.2.1.9
   (R)-2,3-Dihydroxy-3-methylpentanoate → (S)-3-Methyl-2-oxopentanoate + H2O  (cytosol)

11. Acetolactate synthase, EC 2.2.1.6
   H+ + 2 Pyruvate → (S)-2-Acetolactate + CO2  (cytosol)
   Genes: k141_176_9 or k141_4_5

12. Ketol-acid reductoisomerase (2,3-dihydroxy-3-methylbutanoate), EC 1.1.1.383, 1.1.1.86
   (R)-2,3-Dihydroxy-3-methylbutanoate + NADP+ ⇌ (S)-2-Acetolactate + H+ + NADPH  (cytosol)

13. 2-isopropylmalate synthase, EC 2.3.3.13
   3-Methyl-2-oxobutanoate + Acetyl-CoA + H2O → 3-Carboxy-3-hydroxy-4-methylpentanoate + CoA + H+  (cytosol)

14. 2-isopropylmalate hydratase, EC 4.2.1.33
   2-Isopropylmaleate + H2O ⇌ 3-Carboxy-3-hydroxy-4-methylpentanoate  (cytosol)

15. Methylmalonate semialdehyde dehydrogenase, EC 1.2.1.27
   2-Methyl-3-oxopropanoate + CoA + NAD+ → CO2 + NADH + Propanoyl-CoA  (cytosol)

16. L-threonine deaminase, EC 4.3.1.19
   L-Threonine → 2-Oxobutanoate + Ammonium  (cytosol)
   Genes: k141_176_9 or k141_194_57

17. Isoleucine biosynthesi step i
   2-Oxobutanoate + Hydroxy ethyl Thiamin diphosphate → (S)-2-Aceto-2-hydroxybutanoate + Thiamine diphosphate  (cytosol)
   Genes: k141_176_9

18. Dihydroxy-acid dehydratase (2,3-dihydroxy-3-methylbutanoate), EC 4.2.1.9
   (R)-2,3-Dihydroxy-3-methylbutanoate → 3-Methyl-2-oxobutanoate + H2O  (cytosol)

19. 3-isopropylmalate dehydrogenase, EC 1.1.1.85
   3-Carboxy-2-hydroxy-4-methylpentanoate + NAD+ → 3-Carboxy-4-methyl-2-oxopentanoate + H+ + NADH  (cytosol)

20. 2-Oxo-4-methyl-3-carboxypentanoate decarboxylation, EC 1.1.1.85
   3-Carboxy-4-methyl-2-oxopentanoate + H+ → 4-Methyl-2-oxopentanoate + CO2  (cytosol)

21. 3-isopropylmalate dehydratase, EC 4.2.1.33
   3-Carboxy-2-hydroxy-4-methylpentanoate ⇌ 2-Isopropylmaleate + H2O  (cytosol)

Genes: k141_176_9, k141_4_5, k141_128_50, k141_58_11, k141_10_4, k141_111_8, k141_194_57, k141_44_34, k141_194_15